One subsystem of output_orthofinder_from_IAI1 (PaulineGHG/aucomana), a genome-scale metabolic model of an organism or community that the file does not name: 5 reactions and 3 genes.

1. pyridoxal-pyridoxamine kinase/hydroxymethylpyrimidine kinase
   ATP + pyridoxine → H+ + ADP + pyridoxine 5'-phosphate  (cytosol)
   Genes: (EcHS_A2553) or (EcHS_A1712)

2. pyridoxine 5'-phosphate oxidase
   dioxygen + pyridoxine 5'-phosphate → hydrogen peroxide + pyridoxal 5'-phosphate  (cytosol)
   Genes: EcHS_A1714

3. pyridoxal-pyridoxamine kinase/hydroxymethylpyrimidine kinase
   ATP + pyridoxamine → H+ + ADP + pyridoxamine 5'-phosphate  (cytosol)
   Genes: (EcHS_A2553) or (EcHS_A1712)

4. pyridoxine 5'-phosphate oxidase
   dioxygen + H2O + pyridoxamine 5'-phosphate → ammonium + hydrogen peroxide + pyridoxal 5'-phosphate  (cytosol)
   Genes: EcHS_A1714

5. pyridoxal-pyridoxamine kinase/hydroxymethylpyrimidine kinase
   pyridoxal + ATP → pyridoxal 5'-phosphate + H+ + ADP  (cytosol)
   Genes: (EcHS_A2553) or (EcHS_A1712)

Subsystem: pyridoxal 5'-phosphate salvage I